Vitamin B6 metabolism in Actinobacillus suis H91-0380
Subsystem of Path2Models BMID000000142809, a genome-scale metabolic model of Actinobacillus suis H91-0380. It holds 14 reactions and 6 genes.
The model assigns no subsystems; reactions are grouped by the KEGG pathway of their KEGG reaction, so a group may be only a fragment of its pathway. Arrows are two-way because the pipeline did not curate directions.

reaction | equation | compartment | EC | gene rule | PMID
MNXR4532_i: Pyridoxamine-5'-phosphate:oxygen oxidoreductase (deaminating) | H2O + pyridoxamine 5'-phosphate(1-) + dioxygen <-> NH4(+) + pyridoxal 5'-phosphate + hydrogen peroxide | intracellular | 1.4.3.5 | ASU2_11145 | -
MNXR14875_i: Pyridoxamine:oxygen oxidoreductase (deaminating) | H2O + dioxygen + pyridoxaminium(1+) <-> NH4(+) + hydrogen peroxide + pyridoxal | intracellular | 1.4.3.5 | ASU2_11145 | -
MNXR4538_i: ATP:pyridoxal 5'-phosphotransferase | H(+) + pyridoxal 5'-phosphate + ADP <-> ATP + pyridoxal | intracellular | 2.7.1.35 | ASU2_08680 | -
MNXR4540_i: Pyridoxine:oxygen oxidoreductase (deaminating) | dioxygen + pyridoxine <-> hydrogen peroxide + pyridoxal | intracellular | 1.1.3.12, 1.4.3.5 | ASU2_11145 | -
MNXR6914_i: Pyridoxine:NADP+ 4-oxidoreductase | H(+) + pyridoxal + NADPH <-> pyridoxine + NADP(+) | intracellular | 1.1.1.65 | ASU2_11145 | -
MNXR4539_i: ATP:pyridoxine 5'-phosphotransferase | H(+) + pyridoxine 5'-phosphate(2-) + ADP <-> ATP + pyridoxine | intracellular | 2.7.1.-, 2.7.1.35 | ASU2_08680 | -
MNXR4141_i: pyridoxine-5'-phosphate phosphohydrolase | H2O + pyridoxine 5'-phosphate(2-) <-> pyridoxine + phosphate | intracellular | 3.1.3.74 | ASU2_08680 | -
MNXR4543_i: pyridoxal-5'-phosphate phosphohydrolase | pyridoxal + phosphate <-> pyridoxal 5'-phosphate + H2O | intracellular | 3.1.3.74 | ASU2_08680 | -
MNXR60414_i: Pyridoxal 5-phosphate synthase | H(+) + pyridoxal 5'-phosphate + 3 H2O + L-glutamate + phosphate <-> D-ribulose 5-phosphate(2-) + L-glutamine zwitterion + D-glyceraldehyde 3-phosphate | intracellular | 4.3.3.6 | ASU2_04220 or ASU2_04225 | -
MNXR4138_i: Pyridoxine 5-phosphate:oxygen oxidoreductase | dioxygen + pyridoxine 5'-phosphate(2-) <-> pyridoxal 5'-phosphate + hydrogen peroxide | intracellular | 1.4.3.5 | ASU2_11145 | -
MNXR4534_i: ATP:pyridoxal 5'-phosphotransferase | H(+) + pyridoxamine 5'-phosphate(1-) + ADP <-> ATP + pyridoxaminium(1+) | intracellular | 2.7.1.35 | ASU2_08680 | -
MNXR3064_i: pyridoxamine-5'-phosphate phosphohydrolase | H2O + pyridoxamine 5'-phosphate(1-) <-> pyridoxaminium(1+) + phosphate | intracellular | 3.1.3.74 | ASU2_08680 | -
MNXR239_i: O-Phospho-4-hydroxy-L-threonine phospho-lyase (adding water) | H2O + 4-(phosphonooxy)-L-threonine <-> 4-hydroxy-L-threonine + phosphate | intracellular | 4.2.3.1 | ASU2_08940 | -
MNXR32039_i: O-Phospho-4-hydroxy-L-threonine:2-oxoglutarate aminotransferase | 2-oxoglutarate + 4-(phosphonooxy)-L-threonine <-> (R)-3-hydroxy-2-oxo-4-(phosphonatoooxy)butanoate + L-glutamate | intracellular | 2.6.1.52 | ASU2_03555 | -

Genes: ASU2_04220, ASU2_04225, ASU2_11145, ASU2_08680, ASU2_08940, ASU2_03555